Cardiolipin Biosynthesis CL(a-13:0/14:0/18:2(9Z,11Z)/19:0) (SMP0309354)

Organism: Mus musculus
Category: Metabolite Pathway / Metabolic

Description:
Cardiolipin (CL) is an important component of the inner mitochondrial membrane where it constitutes about 20% of the total lipid composition. It is essential for the optimal function of numerous enzymes that are involved in mitochondrial energy metabolism (Wikipedia). Cardiolipin biosynthesis occurs mainly in the mitochondria, but there also exists an alternative synthesis route for CDP-diacylglycerol that takes place in the endoplasmic reticulum. This second route may supplement this pathway. All membrane-localized enzymes are coloured dark green in the image. First, dihydroxyacetone phosphate (or glycerone phosphate) from glycolysis is used by the cytosolic enzyme glycerol-3-phosphate dehydrogenase [NAD(+)] to synthesize sn-glycerol 3-phosphate. Second, the mitochondrial outer membrane enzyme glycerol-3-phosphate acyltransferase esterifies an acyl-group to the sn-1 position of sn-glycerol 3-phosphate to form 1-acyl-sn-glycerol 3-phosphate (lysophosphatidic acid or LPA). Third, the enzyme 1-acyl-sn-glycerol-3-phosphate acyltransferase converts LPA into phosphatidic acid (PA or 1,2-diacyl-sn-glycerol 3-phosphate) by esterifying an acyl-group to the sn-2 position of the glycerol backbone. PA is then transferred to the inner mitochondrial membrane to continue cardiolipin synthesis. Fourth, magnesium-dependent phosphatidate cytidylyltransferase catalyzes the conversion of PA into CDP-diacylglycerol. Fifth, CDP-diacylglycerol--glycerol-3-phosphate 3-phosphatidyltransferase synthesizes phosphatidylglycerophosphate (PGP). Sixth, phosphatidylglycerophosphatase and protein-tyrosine phosphatase dephosphorylates PGP to form phosphatidylglycerol (PG). Last, cardiolipin synthase catalyzes the synthesis of cardiolipin by transferring a phosphatidyl group from a second CDP-diacylglycerol to PG. It requires a divalent metal cation cofactor.

Reactions among these elements:
1. Dihydroxyacetone phosphate + NADH => Glycerol 3-phosphate + NAD; enzyme: Glycerol-3-phosphate dehydrogenase [NAD(+)], cytoplasmic (Gpd1)
2. Anteisotridecanoyl-CoA + Glycerol 3-phosphate => Coenzyme A + LysoPA(a-13:0/0:0); enzyme: Glycerol-3-phosphate acyltransferase

Proteins:
Glycerol-3-phosphate dehydrogenase [NAD(+)], cytoplasmic (Gpd1, P13707); Glycerol-3-phosphate dehydrogenase [NAD(+)], cytoplasmic (Gpd1, Q5DTS5); 1-Acyl-sn-glycerol-3-phosphate acyltransferase epsilon (Agpat5, Q9D1E8); 1-acyl-sn-glycerol-3-phosphate acyltransferase epsilon (Agpat5, Q8CGN6); Phosphatidate cytidylyltransferase 2 (Cds2, Q99L43); Phosphatidate cytidylyltransferase 2 (Cds2, Q6NSU1); CDP-diacylglycerol--glycerol-3-phosphate 3-phosphatidyltransferase, mitochondrial (Pgs1, Q8BHF7); CDP-diacylglycerol--glycerol-3-phosphate 3-phosphatidyltransferase, mitochondrial (Pgs1, Q8R4R7); Phosphatidylglycerophosphatase and protein-tyrosine phosphatase 1 (Ptpmt1, Q66GT5); Phosphatidylglycerophosphatase and protein-tyrosine phosphatase 1 (Ptpmt1, Q9D622); Glycerol-3-phosphate acyltransferase; Cardiolipin synthase

Genes in the diagram:
Gpam, Crls1

Metabolites:
Anteisotridecanoyl-CoA; Coenzyme A; Cytidine monophosphate; Cytidine triphosphate; Dihydroxyacetone phosphate; Glycerol 3-phosphate; Hydrogen Ion; LysoPA(a-13:0/0:0); NAD; NADH; PG(16:0/16:0); Phosphate; Pyrophosphate; Tetradecanoyl-CoA ; Water

References:
PMID 3027100, PMID 3755721, PMID 3015943, PMID 1721057, PMID 16682971, PMID 16141072